SRR9275163.asm1 (Gibbons-Lab/2021_microbiome_course_data): Nitrogen metabolism
Organism: an organism or community that the file does not name
6 reactions and 3 genes.
The model file names no subsystems; reactions are grouped by the subsystem or pathway that their identifiers have in BiGG, VMH, KEGG or MetaCyc, so a group may be only a fragment of its pathway.

1. Allantoinase (ALLTN), EC 3.5.2.5
   Allantoin + H2O → Allantoate + H+  (cytosol)
   Rhea 30819, 30820; MetaNetX MNXR95769

2. Carboxylic acid dissociation (H2CO3D)
   CO2 + H2O ⇌ Carbonic acid  (cytosol)
   Genes: k141_21_11
   MetaNetX MNXR138493

3. Nitrite Reductase (Ubiquinole-8, periplasm) (NTRIR3pp)
   2 H+ [periplasm] + Nitrite [periplasm] + 3 Ubiquinol-8 [cytosol] → 2 H2O [periplasm] + Ammonium [periplasm] + 3 Ubiquinone-8 [cytosol]
   Rhea 29155, 29156; MetaNetX MNXR102064

4. Ureidoglycolate hydrolase (UGLYCH), EC 3.5.1.116, 3.5.3.19
   H2O + 2 H+ + (-)-Ureidoglycolate → CO2 + Glyoxylate + 2 Ammonium  (cytosol)
   Rhea 19809, 19810; KEGG R00469; MetaNetX MNXR105091

5. Glutamate dehydrogenase (NAD) (GDH1), EC 1.4.1.2, 1.4.1.3, 1.4.1.4
   L-Glutamate + H2O + Nicotinamide adenine dinucleotide ⇌ 2-Oxoglutarate + 2 H+ + Nicotinamide adenine dinucleotide - reduced + Ammonia  (cytosol)
   Genes: k141_45_19
   Rhea 15133, 15134; KEGG R00243; MetaNetX MNXR100085

6. L-glutamate ferredoxin oxidoreductase (GLMS_syn), EC 1.4.7.1
   2-Oxoglutarate + 2 Reduced ferredoxin + L-Glutamine + 2 H+ → 2 Oxidized ferredoxin + 2 L-Glutamate  (cytosol)
   Genes: k141_8_217
   KEGG R00021; MetaNetX MNXR100245

Genes: k141_45_19, k141_8_217, k141_21_11